AGORA2 Bifidobacterium adolescentis DSM 20087, a genome-scale metabolic model of Bifidobacterium adolescentis DSM 20087: subsystems with one or two reactions

1. Acetyl Coenzyme A Acp Transacylase, EC 2.3.1.38
   acyl carrier protein + Acetyl-CoA ⇌ Acetyl-ACP + CoA  (cytosol)
2. Malonyl Coenzyme A-Acp Transacylase, EC 2.3.1.85
   acyl carrier protein + Malonyl-CoA ⇌ CoA + Malonyl-[acyl-carrier protein]  (cytosol)
Subsystem: Fatty acid oxidation

1. biotin-carboxyl-carrier-protein:carbon-dioxide ligase (ADP-forming)
   Holocarboxylase (biotin covalent bound to Lys residue of apoC) + ATP + Bicarbonate → ADP + Carboxybiotin-carboxyl-carrier protein + H+ + phosphate  (cytosol)
   Genes: (T509_RS02045 or T509_RS03005) and unknown genes and (T509_RS02045 or T509_RS03005)
Subsystem: Biotin metabolism

1. 4-carboxymuconolactone decarboxylase, EC 4.1.1.44
   2-Carboxy-2,5-dihydro-5-oxofuran-2-acetate + H+ → 5-Oxo-4,5-dihydrofuran-2-acetate + CO2  (cytosol)
   Genes: T509_RS05370
Subsystem: Benzoate degradation

1. DUTP Diphosphatase, EC 3.6.1.-, 3.6.1.23, 3.6.1.9
   dUTP + H2O → dUMP + H+ + Diphosphate  (cytosol)
   Genes: T509_RS04415
Subsystem: Pyrimidine catabolism

1. Glucosyltransferase IV, reversible, EC 2.4.1.-
   phosphate + Sucrose ⇌ D-Fructose + D-Glucose 1-phosphate  (cytosol)
   Genes: T509_RS02995
Subsystem: Lipopolysaccharide biosynthesis

1. glutamyl-tRNA reductase, EC 1.2.1.70
   L-Glutamyl-tRNA(Glu) + H+ + NADPH → L-Glutamate 1-semialdehyde + NADP+ + tRNA (Glu)  (cytosol)
2. Glutamyl-tRNA synthetase, EC 6.1.1.17
   ATP + L-glutamate + tRNA (Glu) → AMP + L-Glutamyl-tRNA(Glu) + Diphosphate  (cytosol)
   Genes: T509_RS02465
Subsystem: tRNA Charging

1. GTP Cyclohydrolase I, EC 3.5.4.16
   GTP + H2O → 7,8-dihydroneopterin 3-triphosphate(4-) + Formate + H+  (cytosol)
   Genes: T509_RS01210
Subsystem: Tetrahydrobiopterin metabolism

1. Carboxylic Acid Dissociation, EC 4.2.1.1
   CO2 + H2O ⇌ H+ + Bicarbonate  (cytosol)
   Genes: T509_RS03295
Subsystem: Miscellaneous

1. lacaldehyde reductase (S-propane-1,2-diol forming), EC 1.1.1.77
   H+ + (S)-lactaldehyde + NADH ⇌ (S)-propane-1,2-diol + NAD+  (cytosol)
   Genes: T509_RS01245
2. Phosphoglycolate Phosphatase, EC 3.1.3.18
   2-phosphonatoglycolate(3-) + H2O → glycolate + phosphate  (cytosol)
   Genes: T509_RS05580
Subsystem: Glyoxylate and dicarboxylate metabolism

1. Inorganic Diphosphatase, EC 3.6.1.1
   H2O + Diphosphate → H+ + 2 phosphate  (cytosol)
   Genes: T509_RS06950
Subsystem: Oxidative phosphorylation

1. RE1944, EC 2.3.1.65
   ATP + Lipoate ⇌ lipoyl-AMP(1-) + Diphosphate  (cytosol)
   Genes: T509_RS07380
Subsystem: Lipoate metabolism

1. DTDPglucose 4, 6-Dehydratase, EC 4.2.1.46
   dTDP-glucose(2-) → dTDP-4-dehydro-6-deoxy-alpha-D-glucose(2-) + H2O  (cytosol)
   Genes: T509_RS07495 or T509_RS06745
Subsystem: Nucleotide sugar metabolism

1. hydrogen peroxide reductase (thioredoxin), EC 1.11.1.7
   Hydrogen peroxide + Reduced thioredoxin → 2 H2O + Oxidized thioredoxin  (cytosol)
   Genes: T509_RS07430
Subsystem: ROS detoxification

1. Thioredoxin reductase (EC 1.8.1.9)
   H+ + NADPH + Oxidized thioredoxin ⇌ NADP+ + Reduced thioredoxin  (cytosol)
   Genes: T509_RS03405
Subsystem: Sulfur metabolism